One subsystem of AGORA2 Helicobacter pylori Hp P 11, a genome-scale metabolic model of Helicobacter pylori Hp P 11, version 2.01: 7 reactions and 6 genes.
Reactions are grouped by the subsystem they have in other AGORA2 strains.

reaction | equation | compartment | EC | gene rule | PMID
ATP:2-deoxy-5-hydroxymethylcytidine-5-diphosphate phosphotransferase | 2-Deoxy-5-hydroxymethylcytidine-5-diphosphate + ATP <=> 2-Deoxy-5-hydroxymethylcytidine-5-triphosphate + ADP | cytoplasm | - | WP_000813745.1 | -
Cytidine Deaminase | Cytidine + Water + proton => Ammonium + Uridine | cytoplasm | 3.5.4.5 | AYS06_RS04170 | -
Deoxycytidine Deaminase | Deoxycytidine + Water + proton => Deoxyuridine + Ammonium | cytoplasm | 3.5.4.5 | AYS06_RS04170 | -
DUTP Diphosphatase | dUTP + Water => dUMP + proton + Diphosphate | cytoplasm | 3.6.1.-, 3.6.1.23, 3.6.1.9 | AYS06_RS05620 or WP_000694167.1 | -
5-Nucleotidase (dUMP) | dUMP + Water => Deoxyuridine + hydrogenphosphate | cytoplasm | 3.1.3.5, 3.1.3.89 | AYS06_RS05940 | -
5, 6-Dihydrouracil:NAD+ Oxidoreductase | 5,6-dihydrouracil + Nicotinamide adenine dinucleotide => proton + Nicotinamide adenine dinucleotide - reduced + uracil | cytoplasm | 1.3.1.1 | WP_001899044.1 | -
5, 6-Dihydrothymine:NAD+ Oxidoreductase | proton + Nicotinamide adenine dinucleotide - reduced + Thymine => 5,6-dihydrothymine + Nicotinamide adenine dinucleotide | cytoplasm | 1.3.1.1 | WP_001899044.1 | -

Genes: WP_000813745.1, AYS06_RS04170, AYS06_RS05620, WP_000694167.1, AYS06_RS05940, WP_001899044.1

Subsystem: Pyrimidine catabolism